One subsystem of unknown_taxon_SEED_model (freiburgermsu/CommScores), a genome-scale metabolic model of an organism or community that the file does not name: 7 reactions and 12 genes.
The model file names no subsystems; reactions are grouped by the subsystem or pathway that their identifiers have in BiGG, VMH, KEGG or MetaCyc, so a group may be only a fragment of its pathway.

reaction | equation | compartment | EC | gene rule | PMID
ATP phosphohydrolase molybdate importing | H2O [cytosol] + ATP [cytosol] + Molybdate [extracellular] -> ADP [cytosol] + Phosphate [cytosol] + H+ [cytosol] + Molybdate [cytosol] | several | 3.6.3.29, 3.A.1.8.- | PAl_S11_assembly.RAST.CDS.362 or PAl_S11_assembly.RAST.CDS.362_mRNA | -
adenylyl molybdopterin molybdate molybdate transferase AMP forming | H+ + Molybdate + 5'-O-{[({[(5aR,8R,9aR)-2-amino-4-oxo-6-sulfanyl-7-sulfido-3,5,5a,8,9a,10-hexahydro-4H-pyrano[3,2-g]pteridin-8-yl]methoxy}phosphinato)oxy]phosphinato}adenosine -> H2O + AMP + Mo-molybdopterin | cytosol | 2.10.1.1 | PAl_S11_assembly.RAST.CDS.456 or PAl_S11_assembly.RAST.CDS.456_mRNA | -
rxn45996_c0 | H2O + (8S)-3',8-cyclo-7,8-dihydroguanosine 5'-triphosphate <-> PPi + 8-amino-2,12,12-trihydroxy-4,4a,5a,6,9,10,11,11a,12,12a-decahydro-[1,3,2]dioxaphosphinino[4',5':5,6]pyrano[3,2-g]pteridine 2-oxide | cytosol | 4.6.1.17 | PAl_S11_assembly.RAST.CDS.379 or PAl_S11_assembly.RAST.CDS.379_mRNA | -
rxn41896_c0 | H2O + 8-amino-2,12,12-trihydroxy-4,4a,5a,6,9,10,11,11a,12,12a-decahydro-[1,3,2]dioxaphosphinino[4',5':5,6]pyrano[3,2-g]pteridine 2-oxide + 2 Thiocarboxylated-MPT-synthases <-> 4 H+ + Molybdopterin + 2 C-terminal Gly-Gly residue | cytosol | 2.8.1.12 | PAl_S11_assembly.RAST.CDS.381 or PAl_S11_assembly.RAST.CDS.381_mRNA | -
thiocarboxylated molybdopterin synthase cyclic pyranopterin monophosphate sulfurtransferase | Molybdopterin + 2 MPT Synthases -> H2O + 8-amino-2,12,12-trihydroxy-4,4a,5a,6,9,10,11,11a,12,12a-decahydro-[1,3,2]dioxaphosphinino[4',5':5,6]pyrano[3,2-g]pteridine 2-oxide + 2 Thiocarboxylated-MPT-synthases | cytosol | 2.8.1.12 | PAl_S11_assembly.RAST.CDS.381 or PAl_S11_assembly.RAST.CDS.381_mRNA | -
ATP:molybdopterin adenylyltransferase | ATP + Molybdopterin <-> PPi + 5'-O-{[({[(5aR,8R,9aR)-2-amino-4-oxo-6-sulfanyl-7-sulfido-3,5,5a,8,9a,10-hexahydro-4H-pyrano[3,2-g]pteridin-8-yl]methoxy}phosphinato)oxy]phosphinato}adenosine | cytosol | 2.7.7.75 | PAl_S11_assembly.RAST.CDS.2538 or PAl_S11_assembly.RAST.CDS.2538_mRNA | -
adenylyltransferase and sulfurtransferase MOCS3 | PPi + Carboxyadenylated-MPT-synthases -> ATP + MPT Synthases | cytosol | 2.7.7.80 | PAl_S11_assembly.RAST.CDS.455 or PAl_S11_assembly.RAST.CDS.455_mRNA | -

Subsystem: molybdenum cofactor biosynthesis